Sulfolipid Biosynthesis in an organism or community that the file does not name
Subsystem of ModelinRefCondition_2dhp (SystemsBioinformatics/cbmpy), a genome-scale metabolic model of an organism or community that the file does not name. It holds 10 reactions.
The model file names no subsystems; reactions are grouped by the subsystem or pathway that their identifiers have in BiGG, VMH, KEGG or MetaCyc, so a group may be only a fragment of its pathway.

- H+ + UDPglucose + Sulfite -> H2O + UDP-6-sulfoquinovose in the cytosol. UDP-6-sulfo-6-deoxyglucose sulfohydrolase (EC 3.13.1.1), no gene assigned.
- H2O + 1,2-Diacyl-sn-glycerol (dioctadec-9-12-dienoyl, n-C18_2) + UDP-6-sulfoquinovose -> H+ + UDP + Sulfoquinovosyldiacylglycerol (n-C18_2) in the cytosol. sulfoquinovosyltransferase  (n-C18_2), no gene assigned.
- H2O + 1,2-Diacyl-sn-glycerol (dioctadecanoyl, n-C18_0) + UDP-6-sulfoquinovose -> H+ + UDP + Sulfoquinovosyldiacylglycerol (n-C18_0) in the cytosol. sulfoquinovosyltransferase  (n-C18_0), no gene assigned.
- H2O + 1,2-Diacyl-sn-glycerol (dioctadec-9-enoyl, n-C18_1) + UDP-6-sulfoquinovose -> H+ + UDP + Sulfoquinovosyldiacylglycerol (n-C18_1) in the cytosol. sulfoquinovosyltransferase  (n-C18_1), no gene assigned.
- H2O + 1,2-Diacyl-sn-glycerol (dioctadec-6-9-12-15-tetraenoyl, n-C18_4) + UDP-6-sulfoquinovose -> H+ + UDP + Sulfoquinovosyldiacylglycerol (n-C18_4) in the cytosol. sulfoquinovosyltransferase  (n-C18_4), no gene assigned.
- H2O + 1,2-Diacyl-sn-glycerol (dioctadec-9-12-15-trienoyl, n-C18_3) + UDP-6-sulfoquinovose -> H+ + UDP + Sulfoquinovosyldiacylglycerol (n-C18_3) in the cytosol. sulfoquinovosyltransferase  (n-C18_3), no gene assigned.
- H2O + 1,2-Diacyl-sn-glycerol (dihexadec-9-enoyl, n-C16_1) + UDP-6-sulfoquinovose -> H+ + UDP + Sulfoquinovosyldiacylglycerol (n-C16_1) in the cytosol. sulfoquinovosyltransferase  (n-C16_1), no gene assigned.
- H2O + 1,2-Diacyl-sn-glycerol (dihexadecanoyl, n-C16_0) + UDP-6-sulfoquinovose -> H+ + UDP + Sulfoquinovosyldiacylglycerol (n-C16_0) in the cytosol. sulfoquinovosyltransferase  (n-C16_0), no gene assigned.
- H2O + 1,2-Diacyl-sn-glycerol (dioctadec-11-enoyl, n-C18_1) + UDP-6-sulfoquinovose -> H+ + UDP + Sulfoquinovosyldiacylglycerol (n-C18_1) in the cytosol. sulfoquinovosyltransferase  (n-C18_1), no gene assigned.
- H2O + 1,2-Diacyl-sn-glycerol (dioctadec-6-9-12-trienoyl, n-C18_3) + UDP-6-sulfoquinovose -> H+ + UDP + Sulfoquinovosyldiacylglycerol (n-C18_3) in the cytosol. sulfoquinovosyltransferase  (n-C18_3), no gene assigned.